1502943.3 (emmamglass/ProbioticsAndWomensHealth): Glycolysis / Gluconeogenesis
Organism: Veillonella seminalis
20 reactions and 25 genes.
The model file names no subsystems; reactions are grouped by the subsystem or pathway that their identifiers have in BiGG, VMH, KEGG or MetaCyc, so a group may be only a fragment of its pathway.
Identifiers like puf:UFO1_3993 are KEGG genes, often of other species, which seem to stand in for this genome's matching genes.

1. 2-Phospho-D-glycerate 2,3-phosphomutase, EC 5.4.2.1, 5.4.2.11, 5.4.2.12
   3-Phosphoglycerate ⇌ 2-Phospho-D-glycerate  (cytosol)
   Genes: puf:UFO1_3993 or vpr:Vpar_1087

2. 14-3-2-protein, EC 4.2.1.11
   2-Phospho-D-glycerate ⇌ H2O + Phosphoenolpyruvate  (cytosol)
   Genes: vrm:44547418_01155

3. ATP:pyruvate 2-O-phosphotransferase, EC 2.7.1.40
   ADP + Phosphoenolpyruvate + H+ ⇌ ATP + Pyruvate  (cytosol)
   Genes: vpr:Vpar_1405

4. pyruvate synthase, EC 1.2.7.-, 1.2.7.1
   2 Oxidizedferredoxin + CoA + Pyruvate ⇌ 2 Reducedferredoxin + CO2 + Acetyl-CoA + H+  (cytosol)
   Genes: vrm:44547418_01555 or vpr:Vpar_1390 or vat:B7L28_07425 or vdn:NCTC11831_01501

5. pyruvate dehydrogenase E1 component alpha subunit, EC 1.2.4.1, 2.2.1.6, 4.1.1.1
   Pyruvate + TPP + H+ → CO2 + 2-Hydroxyethyl-ThPP  (cytosol)
   Genes: fhw:RN87_01990 or lgo:JCM16774_0697

6. 3-PGK, EC 2.7.2.3
   ATP + 3-Phosphoglycerate ⇌ ADP + 1,3-Bisphospho-D-glycerate  (cytosol)
   Genes: med:MELS_0871 or dsd:GD606_04755

7. 3-phosphoglyceraldehyde dehydrogenase, EC 1.2.1.12, 1.2.1.59
   NAD + Phosphate + Glyceraldehyde3-phosphate ⇌ NADH + H+ + 1,3-Bisphospho-D-glycerate  (cytosol)
   Genes: vat:B7L28_05380

8. Phosphoglucomutase, EC 5.4.2.2, 5.4.2.5
   Glucose-1-phosphate ⇌ D-glucose-6-phosphate  (cytosol)
   Genes: salx:SALLE_v1c03860 or vrm:44547418_01646

9. Glucose-6-Phosphate Isomerase, EC 5.1.3.15, 5.3.1.9
   D-glucose-6-phosphate ⇌ beta-D-Glucose 6-phosphate  (cytosol)
   Genes: meg:DKB62_04510

10. Glucokinase, EC 2.7.1.1, 2.7.1.2
   ATP + beta-D-Glucose ⇌ beta-D-Glucose 6-phosphate + ADP + H+  (cytosol)
   Genes: bcoh:BC6307_10380

11. Glucose-6-Phosphate Isomerase, EC 5.3.1.9
   beta-D-Glucose 6-phosphate ⇌ D-fructose-6-phosphate  (cytosol)
   Genes: meg:DKB62_04510

12. ATP:alpha-D-glucose 6-phosphotransferase, EC 2.7.1.1, 2.7.1.2
   ATP + ALPHA-D-GLUCOSE ⇌ 6-O-phosphonato-alpha-D-glucopyranose + ADP + H+  (cytosol)
   Genes: bcoh:BC6307_10380

13. RXN-6182, EC 5.3.1.9
   6-O-phosphonato-alpha-D-glucopyranose ⇌ 6-O-phosphonato-beta-D-fructofuranose  (cytosol)
   Genes: meg:DKB62_04510

14. D-fructose 1,6-diphosphatase, EC 3.1.3.11
   1,6-di-O-phosphonato-beta-D-fructofuranose + H2O ⇌ 6-O-phosphonato-beta-D-fructofuranose + Phosphate  (cytosol)
   Genes: vrm:44547418_00538

15. 6-phosphofructokinase, EC 2.7.1.11
   ATP + 6-O-phosphonato-beta-D-fructofuranose ⇌ ADP + H+ + 1,6-di-O-phosphonato-beta-D-fructofuranose  (cytosol)
   Genes: vat:B7L28_05290

16. 1,6-Diphosphofructose aldolase, EC 4.1.2.13
   1,6-di-O-phosphonato-beta-D-fructofuranose ⇌ Glycerone-phosphate + Glyceraldehyde3-phosphate  (cytosol)
   Genes: vat:B7L28_05700

17. Triosephosphate Isomerase, EC 5.3.1.1
   Glyceraldehyde3-phosphate ⇌ Glycerone-phosphate  (cytosol)
   Genes: vat:B7L28_05370

18. ALCOHOL-DEHYDROG-RXN, EC 1.1.1.1, 1.1.1.71
   Ethanol + NAD ⇌ Acetaldehyde + NADH + H+  (cytosol)
   Genes: vsc:VSVS12_03338

19. Enzyme N6-(Dihydrolipoyl)Lysine:Nad+ Oxidoreductase; Dihydrolipoyl Dehydrogenase, EC 1.8.1.4
   Dihydrolipoamide-E + NAD ⇌ Enzyme N6-(lipoyl)lysine + NADH + H+  (cytosol)
   Genes: tpe:Tpen_1824 or tte:TTE1674

20. Aldose 1-epimerase, EC 5.1.3.3
   D-Glucose ⇌ beta-D-Glucose  (cytosol)
   Genes: ere:EUBREC_0351

Genes: vat:B7L28_05370, puf:UFO1_3993, vpr:Vpar_1087, vat:B7L28_05380, med:MELS_0871, dsd:GD606_04755, vrm:44547418_00538, vat:B7L28_05700, salx:SALLE_v1c03860, vrm:44547418_01646, vrm:44547418_01555, vpr:Vpar_1390, vat:B7L28_07425, vdn:NCTC11831_01501, bcoh:BC6307_10380, vpr:Vpar_1405, vsc:VSVS12_03338, vat:B7L28_05290, meg:DKB62_04510, vrm:44547418_01155, tpe:Tpen_1824, tte:TTE1674, fhw:RN87_01990, lgo:JCM16774_0697, ere:EUBREC_0351